Terpenoid backbone biosynthesis in Ruminiclostridium papyrosolvens DSM 2782
Subsystem of Ruminiclostridium_3 (cgj-tang/MAMBO_MCMC_run), a genome-scale metabolic model of Ruminiclostridium papyrosolvens DSM 2782. It holds 12 reactions and 11 genes.
The model file names no subsystems; reactions are grouped by the subsystem or pathway that their identifiers have in BiGG, VMH, KEGG or MetaCyc, so a group may be only a fragment of its pathway.

reaction | equation | compartment | EC | gene rule | PMID
rxn04996_c0: dimethyallyl diphosphate:NADP+ oxidoreductase | NADPH + H+ + 1-Hydroxy-2-methyl-2-butenyl 4-diphosphate => H2O + NADP + DMAPP | cytosol_0 | 1.17.1.2 | fig|588581.3.peg.383 | -
rxn01213_c0: Dimethylallyl-diphosphate:isopentenyl-diphosphate | Isopentenyldiphosphate + DMAPP => PPi + H+ + Geranyldiphosphate | cytosol_0 | 2.5.1.1 | unknown gene and (fig|588581.3.peg.1223) and unknown gene and (fig|588581.3.peg.3336) | -
rxn01466_c0: Geranyl-diphosphate:isopentenyl-diphosphate geranyltrans-transferase | Isopentenyldiphosphate + Geranyldiphosphate => PPi + H+ + Farnesyldiphosphate | cytosol_0 | 2.5.1.10 | (unknown gene and (fig|588581.3.peg.1223) and (fig|588581.3.peg.3336) and unknown gene) or (fig|588581.3.peg.3336) | -
rxn01486_c0: trans trans Farnesyl diphosphate isopentenyl diphosphate farnesyltranstransferase | Isopentenyldiphosphate + Farnesyldiphosphate => PPi + H+ + Geranylgeranyl diphosphate | cytosol_0 | 2.5.1.29 | (fig|588581.3.peg.4107) or ((fig|588581.3.peg.4106) or (fig|588581.3.peg.1717)) | -
rxn09345_c0: Undecaprenyl diphosphate synthase | 8 Isopentenyldiphosphate + Farnesyldiphosphate <=> 8 PPi + 8 H+ + Bactoprenyl diphosphate | cytosol_0 | 2.5.1.31 | fig|588581.3.peg.4369 | -
rxn03958_c0: 1-Deoxy-D-xylulose-5-phosphate isomeroreductase | NADP + 2-C-methyl-D-erythritol4-phosphate <=> NADPH + H+ + 1-deoxy-D-xylulose5-phosphate | cytosol_0 | 1.1.1.267 | fig|588581.3.peg.2690 | -
rxn08352_c0: 1-hydroxy-2-methyl-2-(E)-butenyl 4-diphosphate reductase (dmpp) | NADH + H+ + 1-Hydroxy-2-methyl-2-butenyl 4-diphosphate => H2O + NAD + DMAPP | cytosol_0 | 1.17.1.2 | fig|588581.3.peg.383 | -
rxn08756_c0: isopentenyl diphosphate NAD oxidoreductase | NADH + H+ + 1-Hydroxy-2-methyl-2-butenyl 4-diphosphate => H2O + NAD + Isopentenyldiphosphate | cytosol_0 | 1.17.1.2 | fig|588581.3.peg.383 | -
rxn03907_c0: CTP: 2-C-Methyl-D-erythritol 4-phosphate cytidylyltransferase | CTP + 2-C-methyl-D-erythritol4-phosphate <=> PPi + 4--cytidine5-diphospho-2-C-methyl-D-erythritol | cytosol_0 | 2.7.7.60 | fig|588581.3.peg.567 | -
rxn03908_c0: ATP 4 Cytidine 5 diphospho 2 C methyl D erythritol 2 phosphotransferase | ATP + 4--cytidine5-diphospho-2-C-methyl-D-erythritol <=> ADP + H+ + 2-phospho-4--cytidine5-diphospho-2-C-methyl-D-erythritol | cytosol_0 | 2.7.1.148 | fig|588581.3.peg.3091 | -
rxn03910_c0: 2 Phospho 4 cytidine 5 diphospho 2 C methyl D erythritol CMP lyase cyclizing | 2-phospho-4--cytidine5-diphospho-2-C-methyl-D-erythritol <=> CMP + 2-C-methyl-D-erythritol2-4-cyclodiphosphate | cytosol_0 | 4.6.1.12 | fig|588581.3.peg.564 | -
rxn04113_c0: isopentenyl-diphosphate:NAD(P)+ oxidoreductase | NADPH + H+ + 1-Hydroxy-2-methyl-2-butenyl 4-diphosphate => H2O + NADP + Isopentenyldiphosphate | cytosol_0 | 1.17.1.2 | fig|588581.3.peg.383 | -

Genes: fig|588581.3.peg.383, fig|588581.3.peg.4107, fig|588581.3.peg.4106, fig|588581.3.peg.1717, fig|588581.3.peg.2690, fig|588581.3.peg.564, fig|588581.3.peg.3091, fig|588581.3.peg.567, fig|588581.3.peg.1223, fig|588581.3.peg.3336, fig|588581.3.peg.4369